Pyrimidine catabolism in Salmonella enterica subsp enterica serovar Enteritidis str CDC 2010K 1018
Subsystem of AGORA2 Salmonella enterica subsp enterica serovar Enteritidis str CDC 2010K 1018, a genome-scale metabolic model of Salmonella enterica subsp enterica serovar Enteritidis str CDC 2010K 1018, version 2.01. It holds 12 reactions and 8 genes.

reaction | equation | compartment | EC | gene rule | PMID
CSND: Cytosine Deaminase | cytosine + H2O + H+ => Ammonium + uracil | cytosol | 3.5.4.1 | SEEE1018_RS43425 | -
PYNP2r: Pyrimidine-Nucleoside Phosphorylase (Uracil) | phosphate + Uridine <=> alpha-D-Ribose 1-phosphate + uracil | cytosol | 2.4.2.2, 2.4.2.3 | SEEE1018_RS42435 | -
DUTPDP: DUTP Diphosphatase | dUTP + H2O => dUMP + H+ + Diphosphate | cytosol | 3.6.1.-, 3.6.1.23, 3.6.1.9 | SEEE1018_RS31085 | -
NTD1: 5-Nucleotidase (dUMP) | dUMP + H2O => Deoxyuridine + phosphate | cytosol | 3.1.3.5, 3.1.3.89 | (SEEE1018_RS25310 or SEEE1018_RS26045) or SEEE1018_RS45455 | -
MCSNAH1r: 5-Methylcytosine aminohydrolase | 5-Methylcytosine + H2O + H+ => Ammonium + Thymine | cytosol | 3.5.4.1 | SEEE1018_RS43425 | -
TMDPP: Thymidine Phosphorylase | phosphate + Thymidine <=> 2-Deoxy-D-ribose 1-phosphate + Thymine | cytosol | 2.4.2.2, 2.4.2.4 | SEEE1018_RS25010 | -
NTD2: 5-Nucleotidase (UMP) | H2O + UMP => phosphate + Uridine | cytosol | 3.1.3.5 | SEEE1018_RS26045 or SEEE1018_RS25310 | -
NTD3: 5-Nucleotidase (dCMP) | dCMP + H2O => Deoxycytidine + phosphate | cytosol | 3.1.3.5, 3.1.3.89 | SEEE1018_RS26045 or SEEE1018_RS25310 | -
DCYTD: Deoxycytidine Deaminase | Deoxycytidine + H2O + H+ => Deoxyuridine + Ammonium | cytosol | 3.5.4.5 | SEEE1018_RS27855 | -
NTD4: 5-Nucleotidase (CMP) | CMP + H2O => Cytidine + phosphate | cytosol | 3.1.3.5, 3.1.3.91 | SEEE1018_RS26045 or SEEE1018_RS25310 | -
CYTD: Cytidine Deaminase | Cytidine + H2O + H+ => Ammonium + Uridine | cytosol | 3.5.4.5 | SEEE1018_RS27855 | -
NTD5: 5-Nucleotidase (dTMP) | dTMP + H2O => phosphate + Thymidine | cytosol | 3.1.3.35, 3.1.3.5, 3.1.3.89 | SEEE1018_RS26045 or SEEE1018_RS25310 | -

Genes: SEEE1018_RS43425, SEEE1018_RS27855, SEEE1018_RS31085, SEEE1018_RS25310, SEEE1018_RS26045, SEEE1018_RS45455, SEEE1018_RS42435, SEEE1018_RS25010